Exchange and demand reactions in Parabacteroides distasonis ATCC 8503
Subsystem of Parabacteroides distasonis ATCC 8503 (cgj-tang/MAMBO_MCMC_run), a genome-scale metabolic model of Parabacteroides distasonis ATCC 8503. It holds 107 reactions.

Boundary reactions, extracellular, leaves the system: (S)-propane-1,2-diol; 2-Hydroxyphenylacetate; Arsenobetaine; Cob(II)alamin; Cadmium; N,N-diacetylchitobiose; carbon dioxide; chromate; crotonobetaine; Dextrin; Deoxyinosine; Deoxyuridine; gamma-butyrobetaine; glycolaldehyde; D-glucuronate; glycine betaine; glycolate; Hg2+; indole-3-acetate; Inosine; Isobutyrate, 2-Methylpropanoate; (R)-lactate; mannotriose (beta-1,4); Ammonium; Nitrate; O2; phenylacetate; propionate; Diphosphate; Salicin; Stachyose; Succinate; Taurine.
Boundary reactions, extracellular, both ways: acetate; N-acetylneuraminate; Adenosine; Adenosylcobalamin; L-arabinose; L-argininium(1+); L-asparagine; Biotin; calcium(2+); Cob(I)alamin; cellobiose; L-cysteinylglycine; Chloride; Co2+; Cu2+; Cytidine; 2-deoxyadenosine; Deoxycytidine; laurate; Deoxyguanosine; Fe2+; Fe3+; Formate; D-Fructose; Fumarate; D-Galactose; D-Glucosamine; D-glucose; D-gluconate; Glycerol; proton; Hydrogen; Water; Hydrogen sulfide; Hexadecanoate (n-C16:0); potassium; Kestopentaose (4 fru, 1 glc inulin-type fructo-oligosaccharide); Lactose; L-leucine; laminarin (n=30 repeat units, beta -1,3 glc); L-lysinium(1+); Maltose; D-Mannose; Melibiose; magnesium; Mn2+; Sodium; Nicotinate; Nitrite; octadecanoate (n-C18:0); L-phenylalanine; Protoheme; hydrogenphosphate; L-proline; Putrescine; Ubiquinone-8; Raffinose; L-Rhamnose; L-serine; Siroheme; sulfate; Spermidine; starch, structure 1 (1,6-{7[1,4-Glc], 4[1,4-Glc]}); Sucrose; L-threonine; Thymidine; Trehalose; tetradecanoate (n-C14:0); Uridine; L-valine; Xanthine; aldehydo-D-xylose; Zinc.
Boundary reactions, cytosol, leaves the system: Produced biomass.